Gut microbiome atlas model msp_1783: Glyoxylate and dicarboxylate metabolism
Organism: Fusobacterium periodonticum (metagenomic species pangenome msp_1783)
9 reactions.
The model file names no subsystems; reactions are grouped by the subsystem or pathway that their identifiers have in BiGG, VMH, KEGG or MetaCyc, so a group may be only a fragment of its pathway.

- NAD + Formate => NADH + CO2 in the cytosol. Formate:NAD+ oxidoreductase (EC 1.2.1.2), no gene assigned.
- NAD + Glycine + Tetrahydrofolate <=> NADH + CO2 + NH3 + 5-10-Methylenetetrahydrofolate in the cytosol. glycine synthase (EC 2.1.2.10), no gene assigned.
- H2O + 2-Phosphoglycolate => Phosphate + H+ + Glycolate in the cytosol. 2-Phosphoglycolate phosphohydrolase (EC 3.1.3.18), no gene assigned.
- O2 + Glycolate => H2O2 + Glyoxalate in the cytosol. (S)-2-Hydroxy-acid:oxygen 2-oxidoreductase (EC 1.1.3.15), no gene assigned.
- NADPH + Glyoxalate + H+ => NADP + Glycolate in the cytosol. Glycolate:NADP+ oxidoreductase (EC 1.1.1.79, 1.1.1.26), no gene assigned.
- NADH + Glyoxalate + H+ => NAD + Glycolate in the cytosol. Glycolate:NAD+ oxidoreductase (EC 1.1.1.26, 1.1.1.29), no gene assigned.
- NAD + 1,2-Ethanediol <=> NADH + H+ + Glycolaldehyde in the cytosol. Glycol:NAD+ oxidoreductase (EC 1.1.1.77), no gene assigned.
- H2O + NAD + Glycolaldehyde => NADH + 2 H+ + Glycolate in the cytosol. glycolaldehyde:NAD+ oxidoreductase (EC 1.2.1.21), no gene assigned.
- 2-Oxoglutarate + L-Glutamine + 2 H+ + 2 Reducedferredoxin => 2 L-Glutamate + 2 Oxidizedferredoxin in the cytosol. L-Glutamate:ferredoxin oxidoreductase (transaminating) (EC 1.4.7.1), no gene assigned.